One subsystem of Automatically generated model for Zebrafish-Brain-wt - Zebrafish-Brain-wt (SimonLammmm/ad-pd-retinoid), a genome-scale metabolic model of an organism or community that the file does not name: 4 reactions.
The model file names no subsystems; reactions are grouped by the subsystem or pathway that their identifiers have in BiGG, VMH, KEGG or MetaCyc, so a group may be only a fragment of its pathway.

reaction | equation | compartment | EC | gene rule | PMID
N6-(L-1,3-Dicarboxypropyl)-L-lysine:NADP+ oxidoreductase (L-lysine-forming) [mitochondria] | NADPH + 2-Oxoglutarate + L-Lysine + H+ => H2O + NADP+ + L Saccharopine C11H19N2O6 | mitochondrial matrix | 1.5.1.8 | - | -
N6-(L-1,3-Dicarboxypropyl)-L-lysine:NADP+ oxidoreductase [mitochondria] | H2O + NADP+ + L Saccharopine C11H19N2O6 => NADPH + L-Glutamate + H+ + L 2 Aminoadipate 6 semialdehyde C6H11NO3 | mitochondrial matrix | 1.5.1.10, 1.5.1.9 | - | -
L-2-Aminoadipate-6-semialdehyde:NAD+ 6-oxidoreductase [mitochondria] | H2O + NAD+ + L 2 Aminoadipate 6 semialdehyde C6H11NO3 => NADH + H+ + L 2 Aminoadipate C6H10NO4 | mitochondrial matrix | 1.2.1.31 | - | -
2-oxoadipate dehydrogenase complex [mitochondria] | NAD+ + CoA + 2-Oxoadipate C6H6O5 => NADH + CO2 + H+ + Glutaryl-CoA | mitochondrial matrix | 2.3.1.61, 1.8.1.4, 1.2.4.2 | - | -

Subsystem: Lysine metabolism